SRR9222043.asm1 (Gibbons-Lab/2021_microbiome_course_data): Oxidative Phosphorylation
Organism: an organism or community that the file does not name
8 reactions and 13 genes.
The model file names no subsystems; reactions are grouped by the subsystem or pathway that their identifiers have in BiGG, VMH, KEGG or MetaCyc, so a group may be only a fragment of its pathway.

1. ATP synthase (four protons for one ATP) (periplasm), EC 3.6.3.14
   ADP [cytosol] + 4 H+ [periplasm] + Phosphate [cytosol] <=> ATP [cytosol] + H2O [cytosol] + 3 H+ [cytosol]
   Genes: (k141_182_19 and k141_182_20 and k141_182_25) or (k141_182_19 and k141_182_24 and k141_182_25) or (k141_182_19 and k141_182_20 and k141_182_23 and k141_182_25)

2. Calcium transport via ABC system, EC 3.6.3.8
   ATP [cytosol] + Calcium [extracellular space] + H2O [cytosol] => ADP [cytosol] + Calcium [cytosol] + H+ [cytosol] + Phosphate [cytosol]
   Genes: k141_191_78

3. Cytochrome oxidase bd (menaquinol-8: 2 protons) (periplasm)
   2 H+ [cytosol] + Menaquinol 8 [cytosol] + 0.5 O2 [cytosol] => H2O [cytosol] + 2 H+ [periplasm] + Menaquinone 8 [cytosol]
   Genes: k141_106_41

4. Polyphosphate kinase
   ATP + Phosphate => ADP + Diphosphate  (cytosol)
   Genes: k141_55_11

5. Polyphosphate kinase
   ATP + Diphosphate => ADP + Inorganic triphosphate  (cytosol)
   Genes: k141_55_11

6. Succinate dehydrogenase (irreversible)
   Ubiquinone-8 + Succinate => Fumarate + Ubiquinol-8  (cytosol)
   Genes: k141_49_2

7. Tetrathionate Dehydrogenase ubiquinone 8  periplasm
   Ubiquinol-8 [cytosol] + Tetrathionate [periplasm] => 2 H+ [periplasm] + Ubiquinone-8 [cytosol] + 2 Thiosulfate [periplasm]

8. Thioredoxin reductase (NADPH), EC 1.6.4.5, 1.8.1.9
   H+ + NADPH + Oxidized thioredoxin => NADP+ + Reduced thioredoxin  (cytosol)
   Genes: k141_118_25 or k141_178_11 or k141_31_12 or k141_82_3 or (k141_118_25 and k141_178_11) or (k141_178_11 and k141_31_12)